Terpenoid backbone biosynthesis in Staphylococcus aureus subsp aureus VRS5
Subsystem of AGORA2 Staphylococcus aureus subsp aureus VRS5, a genome-scale metabolic model of Staphylococcus aureus subsp aureus VRS5, version 2.01. It holds 8 reactions and 5 genes.

- Glyceraldehyde 3-phosphate + proton + Pyruvate => Carbon dioxide + 1-deoxy-D-xylulose 5-phosphate in the cytosol. 1-deoxy-D-xylulose 5-phosphate synthase (EC 4.1.3.37), no gene assigned. MetaNetX MNXR55306.
- 2-trans,6-trans,10-trans-geranylgeranyl diphosphate(3-) + Isopentenyl diphosphate => all-trans-Pentaprenyl diphosphate + Diphosphate in the cytosol. geranylgeranyltranstransferase (EC 2.5.1.81), encoded by MQI_RS12235 or MQI_RS12245. MetaNetX MNXR71442.
- Isopentenyl diphosphate + all-trans-Pentaprenyl diphosphate => all-trans-Hexaprenyl diphosphate + Diphosphate in the cytosol. trans-pentaprenyltranstransferase (EC 2.5.1.90), encoded by MQI_RS12235 or MQI_RS12245. MetaNetX MNXR74519.
- all-trans-Hexaprenyl diphosphate + Isopentenyl diphosphate => all-trans-Heptaprenyl diphosphate + Diphosphate in the cytosol. trans-hexaprenyltranstransferase (EC 2.5.1.30), encoded by MQI_RS12235 and MQI_RS12245. MetaNetX MNXR69238.
- all-trans-Heptaprenyl diphosphate + Isopentenyl diphosphate => all-trans-Octaprenyl diphosphate + Diphosphate in the cytosol. all-trans-Heptaprenyltransferase (EC 2.5.1.90), no gene assigned. MetaNetX MNXR74518.
- 2-C-methyl-D-erythritol 4-phosphate + CTP + proton => 4-(cytidine 5-diphospho)-2-C-methyl-D-erythritol + Diphosphate in the cytosol. 2-C-methyl-D-erythritol 4-phosphate cytidylyltransferase (EC 2.7.7.60), encoded by MQI_RS06615 or MQI_RS06595. MetaNetX MNXR69431.
- 4-(cytidine 5-diphospho)-2-C-methyl-D-erythritol + ATP => 2-phospho-4-(cytidine 5-diphospho)-2-C-methyl-D-erythritol + ADP + proton in the cytosol. 4-(cytidine 5-diphospho)-2-C-methyl-D-erythritol kinase (EC 2.7.1.148), encoded by MQI_RS07675. MetaNetX MNXR1102.
- Farnesyl diphosphate + 4 Isopentenyl diphosphate => all-trans-Heptaprenyl diphosphate + 4 Diphosphate in the cytosol. prenyl transferase (EC 2.5.1.30), no gene assigned.